Pathway: Microbial metabolism in diverse environments - Metapseudomonas lalkuanensis (part 3 of 3)
KEGG pathway plal01120
Organism: Metapseudomonas lalkuanensis (Prokaryotes > Bacteria > other Gammaproteobacteria > Metapseudomonas)
Derived from the reference map by orthology, which does not show that the pathway is active here.

[Further reactions]
- Butanoyl-CoA <=> Crotonoyl-CoA. Butanoyl-CoA + FAD <=> FADH2 + Crotonoyl-CoA (R01175, EC 1.3.8.1). Catalysed by butyryl-CoA dehydrogenase: FXN65_11835.
- Benzoyl phosphate <=> Benzoate. Benzoyl phosphate + H2O <=> Benzoate + Orthophosphate (R01421, EC 3.6.1.7). Catalysed by acylphosphatase: FXN65_21510.
- Pyridoxamine <=> Pyridoxal. Pyridoxamine + H2O + Oxygen <=> Pyridoxal + Ammonia + Hydrogen peroxide (R01710, EC 1.4.3.5). Catalysed by pyridoxamine 5'-phosphate oxidase: pdxH (FXN65_07085).
- Pyridoxine <=> Pyridoxal. Pyridoxine + Oxygen <=> Pyridoxal + Hydrogen peroxide (R01711, EC 1.4.3.5). Catalysed by pyridoxamine 5'-phosphate oxidase: pdxH.
- L-Homoserine <=> O-Phospho-L-homoserine. ATP + L-Homoserine <=> ADP + O-Phospho-L-homoserine (R01771, EC 2.7.1.39). Catalysed by phosphoserine / homoserine phosphotransferase: thrH; homoserine kinase type II: FXN65_00430.
- O-Phospho-L-homoserine <=> L-Threonine. O-Phospho-L-homoserine + H2O <=> L-Threonine + Orthophosphate (R01466, EC 4.2.3.1). Catalysed by threonine synthase: FXN65_22330.
- L-Threonine <=> Glycine. L-Threonine <=> Glycine + Acetaldehyde (R00751, EC 4.1.2.48). Catalysed by threonine aldolase: FXN65_02075, ltaE (FXN65_20660).
- L-Homoserine <=> L-Aspartate 4-semialdehyde. L-Homoserine + NAD+ <=> L-Aspartate 4-semialdehyde + NADH + H+ (R01773, EC 1.1.1.3). Catalysed by homoserine dehydrogenase: FXN65_22335.
- L-Homoserine <=> L-Aspartate 4-semialdehyde. L-Homoserine + NADP+ <=> L-Aspartate 4-semialdehyde + NADPH + H+ (R01775, EC 1.1.1.3). Catalysed by homoserine dehydrogenase: FXN65_22335.
- L-Homoserine <=> O-Succinyl-L-homoserine. Succinyl-CoA + L-Homoserine <=> CoA + O-Succinyl-L-homoserine (R01777, EC 2.3.1.46). Catalysed by homoserine O-acetyltransferase/O-succinyltransferase: FXN65_01390.
- Testosterone <=> Androstenedione. Testosterone + NAD+ <=> Androstenedione + NADH + H+ (R01836, EC 1.1.1.51). Catalysed by 3(or 17)beta-hydroxysteroid dehydrogenase: FXN65_05815, FXN65_21130.
- Androstenedione <=> Androsta-1,4-diene-3,17-dione. Androstenedione + Acceptor <=> Androsta-1,4-diene-3,17-dione + Reduced acceptor (R09884, EC 1.3.99.4). Catalysed by 3-oxosteroid 1-dehydrogenase: FXN65_05785.
- Androsta-1,4-diene-3,17-dione <=> 9alpha-Hydroxyandrosta-1,4-diene-3,17-dione. Androsta-1,4-diene-3,17-dione + 2 Reduced ferredoxin + 2 H+ + Oxygen <=> 9alpha-Hydroxyandrosta-1,4-diene-3,17-dione + 2 Oxidized ferredoxin + H2O (R09860, EC 1.14.15.30). Catalysed by 3-ketosteroid 9alpha-monooxygenase subunit A: FXN65_05725; 3-ketosteroid 9alpha-monooxygenase subunit B: FXN65_21125.
- 3-Hydroxy-9,10-secoandrosta-1,3,5(10)-triene-9,17-dione <=> 3,4-Dihydroxy-9,10-secoandrosta-1,3,5(10)-triene-9,17-dione. 3-Hydroxy-9,10-secoandrosta-1,3,5(10)-triene-9,17-dione + Reduced FMN + Oxygen <=> 3,4-Dihydroxy-9,10-secoandrosta-1,3,5(10)-triene-9,17-dione + FMN + H2O (R09819, EC 1.14.14.12). Catalysed by 3-hydroxy-9,10-secoandrosta-1,3,5(10)-triene-9,17-dione monooxygenase: FXN65_21145.
- 3,4-Dihydroxy-9,10-secoandrosta-1,3,5(10)-triene-9,17-dione <=> 3-Hydroxy-5,9,17-trioxo-4,5:9,10-disecoandrosta-1(10),2-dien-4-oate. 3,4-Dihydroxy-9,10-secoandrosta-1,3,5(10)-triene-9,17-dione + Oxygen <=> 3-Hydroxy-5,9,17-trioxo-4,5:9,10-disecoandrosta-1(10),2-dien-4-oate (R04597, EC 1.13.11.25). Catalysed by 3,4-dihydroxy-9,10-secoandrosta-1,3,5(10)-triene-9,17-dione 4,5-dioxygenase: FXN65_06300.
- Links 3-Hydroxy-5,9,17-trioxo-4,5:9,10-disecoandrosta-1(10),2-dien-4-oate and 3-[(3aS,4S,7aS)-7a-Methyl-1,5-dioxo-octahydro-1H-inden-4-yl]propanoate. 3-Hydroxy-5,9,17-trioxo-4,5:9,10-disecoandrosta-1(10),2-dien-4-oate + H2O <=> 3-[(3aS,4S,7aS)-7a-Methyl-1,5-dioxo-octahydro-1H-inden-4-yl]propanoate + (2Z,4Z)-2-Hydroxyhexa-2,4-dienoate (R09883, EC 3.7.1.17). Catalysed by 4,5:9,10-diseco-3-hydroxy-5,9,17-trioxoandrosta-1(10),2-diene-4-oate hydrolase: FXN65_06415.
- 3-[(3aS,4S,7aS)-7a-Methyl-1,5-dioxo-octahydro-1H-inden-4-yl]propanoate <=> 3-[(3aS,4S,7aS)-7a-Methyl-1,5-dioxo-octahydro-1H-inden-4-yl]propanoyl-CoA. ATP + 3-[(3aS,4S,7aS)-7a-Methyl-1,5-dioxo-octahydro-1H-inden-4-yl]propanoate + CoA <=> AMP + Diphosphate + 3-[(3aS,4S,7aS)-7a-Methyl-1,5-dioxo-octahydro-1H-inden-4-yl]propanoyl-CoA (R10769, EC 6.2.1.41). Catalysed by HIP---CoA ligase: FXN65_21115.
- 3-[(3aS,4S,7aS)-7a-Methyl-1,5-dioxo-octahydro-1H-inden-4-yl]propanoyl-CoA <=> 3-[(3aS,4S,5R,7aS)-5-Hydroxy-7a-methyl-1-oxooctahydro-1H-inden-4-yl]propanoyl-CoA (R13475, EC 1.1.-.-). Catalysed by hydroxylacyl dehydrogenase: FXN65_06385.
- Testosterone <=> Androstenedione. Testosterone + NADP+ <=> Androstenedione + NADPH + H+ (R01838, EC 1.1.1.51). Catalysed by 3(or 17)beta-hydroxysteroid dehydrogenase: FXN65_05815, FXN65_21130.
- N-Succinyl-LL-2,6-diaminoheptanedioate <=> LL-2,6-Diaminoheptanedioate. N-Succinyl-LL-2,6-diaminoheptanedioate + H2O <=> Succinate + LL-2,6-Diaminoheptanedioate (R02734, EC 3.5.1.18). Catalysed by succinyl-diaminopimelate desuccinylase: dapE (FXN65_22005).
- LL-2,6-Diaminoheptanedioate <=> meso-2,6-Diaminoheptanedioate (R02735, EC 5.1.1.7). Catalysed by diaminopimelate epimerase: dapF (FXN65_12885), dapF (FXN65_26995).
- meso-2,6-Diaminoheptanedioate <=> L-Lysine. meso-2,6-Diaminoheptanedioate <=> L-Lysine + CO2 (R00451, EC 4.1.1.20). Catalysed by diaminopimelate decarboxylase: lysA (FXN65_05860), lysA (FXN65_26990).
- D-Fructose <=> D-Fructose 1-phosphate. Protein N(pi)-phospho-L-histidine + D-Fructose <=> Protein histidine + D-Fructose 1-phosphate (R03232, EC 2.7.1.202). Catalysed by fructose PTS system EIIBC or EIIC component: FXN65_20060.
- 2-Carboxy-2,5-dihydro-5-oxofuran-2-acetate <=> 3-Carboxy-cis,cis-muconate (R03307, EC 5.5.1.2). Catalysed by 3-carboxy-cis,cis-muconate cycloisomerase: FXN65_15060.
- 2-Carboxy-2,5-dihydro-5-oxofuran-2-acetate <=> 2-Oxo-2,3-dihydrofuran-5-acetate. 2-Carboxy-2,5-dihydro-5-oxofuran-2-acetate <=> 2-Oxo-2,3-dihydrofuran-5-acetate + CO2 (R03470, EC 4.1.1.44). Catalysed by 4-carboxymuconolactone decarboxylase: FXN65_04655, FXN65_07860, pcaC (FXN65_15050).
- Geranoyl-CoA <=> 3-(4-Methylpent-3-en-1-yl)pent-2-enedioyl-CoA. ATP + Geranoyl-CoA + HCO3- <=> ADP + Orthophosphate + 3-(4-Methylpent-3-en-1-yl)pent-2-enedioyl-CoA (R03494, EC 6.4.1.5). Catalysed by geranyl-CoA carboxylase alpha subunit: FXN65_18470; geranyl-CoA carboxylase beta subunit: FXN65_18455.
- 3-(4-Methylpent-3-en-1-yl)pent-2-enedioyl-CoA <=> 3-Hydroxy-3-(4-methylpent-3-en-1-yl)glutaryl-CoA. 3-Hydroxy-3-(4-methylpent-3-en-1-yl)glutaryl-CoA <=> 3-(4-Methylpent-3-en-1-yl)pent-2-enedioyl-CoA + H2O (R03493, EC 4.2.1.57). Catalysed by isohexenylglutaconyl-CoA hydratase: FXN65_18465.
- 3-Hydroxy-3-(4-methylpent-3-en-1-yl)glutaryl-CoA <=> 7-Methyl-3-oxo-6-octenoyl-CoA. 3-Hydroxy-3-(4-methylpent-3-en-1-yl)glutaryl-CoA <=> 7-Methyl-3-oxo-6-octenoyl-CoA + Acetate (R08090, EC 4.1.3.4). Catalysed by hydroxymethylglutaryl-CoA lyase: FXN65_10980.
- 7-Methyl-3-oxo-6-octenoyl-CoA <=> 5-Methylhex-4-enoyl-CoA + Acetyl-CoA. 7-Methyl-3-oxo-6-octenoyl-CoA + CoA <=> 5-Methylhex-4-enoyl-CoA + Acetyl-CoA (R08091, EC 2.3.1.16). Catalysed by acetyl-CoA acyltransferase: FXN65_06340, FXN65_06395, FXN65_12695, FXN65_13165, FXN65_06215, fadA, FXN65_18860.
- (2E)-5-Methylhexa-2,4-dienoyl-CoA <=> 3-Hydroxy-5-methylhex-4-enoyl-CoA. (2E)-5-Methylhexa-2,4-dienoyl-CoA + H2O <=> 3-Hydroxy-5-methylhex-4-enoyl-CoA (R08093, EC 4.2.1.17). Catalysed by enoyl-CoA hydratase: FXN65_11715, FXN65_11840, FXN65_16310; 3-hydroxyacyl-CoA dehydrogenase / enoyl-CoA hydratase / 3-hydroxybutyryl-CoA epimerase: FXN65_17080; 3-hydroxyacyl-CoA dehydrogenase / enoyl-CoA hydratase / 3-hydroxybutyryl-CoA epimerase / enoyl-CoA isomerase: fadB.
- 3-Hydroxy-5-methylhex-4-enoyl-CoA <=> 5-Methyl-3-oxo-4-hexenoyl-CoA. 3-Hydroxy-5-methylhex-4-enoyl-CoA + NAD+ <=> 5-Methyl-3-oxo-4-hexenoyl-CoA + NADH + H+ (R08094, EC 1.1.1.35). Catalysed by 3-hydroxyacyl-CoA dehydrogenase / enoyl-CoA hydratase / 3-hydroxybutyryl-CoA epimerase: FXN65_17080; 3-hydroxyacyl-CoA dehydrogenase / enoyl-CoA hydratase / 3-hydroxybutyryl-CoA epimerase / enoyl-CoA isomerase: fadB.
- 5-Methyl-3-oxo-4-hexenoyl-CoA <=> 3-Methylcrotonyl-CoA. 5-Methyl-3-oxo-4-hexenoyl-CoA + CoA <=> 3-Methylcrotonyl-CoA + Acetyl-CoA (R08095, EC 2.3.1.16). Catalysed by acetyl-CoA acyltransferase: FXN65_06340, FXN65_06395, FXN65_12695, FXN65_13165, FXN65_06215, fadA, FXN65_18860.
- 2-Chloromaleylacetate <=> 2-Maleylacetate. 2-Chloromaleylacetate + NADH <=> 2-Maleylacetate + NAD+ + Cl- (R05355, EC 1.3.1.32). Catalysed by maleylacetate reductase: FXN65_15930.
- 2-Aminoethylphosphonate <=> Phosphonoacetaldehyde. 2-Aminoethylphosphonate + Pyruvate <=> Phosphonoacetaldehyde + L-Alanine (R04152, EC 2.6.1.37). Catalysed by 2-aminoethylphosphonate-pyruvate transaminase: FXN65_03525.
- O-Phospho-L-serine <=> 3-Phosphonooxypyruvate. O-Phospho-L-serine + 2-Oxoglutarate <=> 3-Phosphonooxypyruvate + L-Glutamate (R04173, EC 2.6.1.52). Catalysed by phosphoserine aminotransferase: serC (FXN65_08800).
- 2,3,4,5-Tetrahydrodipicolinate <=> (2S,4S)-4-Hydroxy-2,3,4,5-tetrahydrodipicolinate. 2,3,4,5-Tetrahydrodipicolinate + NAD+ + H2O <=> (2S,4S)-4-Hydroxy-2,3,4,5-tetrahydrodipicolinate + NADH + H+ (R04198, EC 1.17.1.8). Catalysed by 4-hydroxy-tetrahydrodipicolinate reductase: dapB (FXN65_23820).
- 2,3,4,5-Tetrahydrodipicolinate <=> (2S,4S)-4-Hydroxy-2,3,4,5-tetrahydrodipicolinate. 2,3,4,5-Tetrahydrodipicolinate + NADP+ + H2O <=> (2S,4S)-4-Hydroxy-2,3,4,5-tetrahydrodipicolinate + NADPH + H+ (R04199, EC 1.17.1.8). Catalysed by 4-hydroxy-tetrahydrodipicolinate reductase: dapB.
- 3-Chloro-cis,cis-muconate <=> Protoanemonin. 3-Chloro-cis,cis-muconate <=> Protoanemonin + Hydrochloric acid + CO2 (R05390, EC 5.5.1.1). Catalysed by muconate cycloisomerase: FXN65_06745.
- 2-Bromomaleylacetate <=> 2-Maleylacetate. 2-Bromomaleylacetate + NADH + H+ <=> 2-Maleylacetate + NAD+ + Bromide (R07781, EC 1.3.1.32). Catalysed by maleylacetate reductase: FXN65_15930.
- 2,3,4,5-Tetrahydrodipicolinate <=> N-Succinyl-2-L-amino-6-oxoheptanedioate. Succinyl-CoA + 2,3,4,5-Tetrahydrodipicolinate + H2O <=> CoA + N-Succinyl-2-L-amino-6-oxoheptanedioate (R04365, EC 2.3.1.117). Catalysed by 2,3,4,5-tetrahydropyridine-2,6-dicarboxylate N-succinyltransferase: dapD (FXN65_21975).
- N-Succinyl-LL-2,6-diaminoheptanedioate <=> N-Succinyl-2-L-amino-6-oxoheptanedioate. N-Succinyl-LL-2,6-diaminoheptanedioate + 2-Oxoglutarate <=> N-Succinyl-2-L-amino-6-oxoheptanedioate + L-Glutamate (R04475, EC 2.6.1.17). Catalysed by acetylornithine/N-succinyldiaminopimelate aminotransferase: FXN65_02345; N-succinyldiaminopimelate aminotransferase: dapC (FXN65_21960).
- Ethanol <=> Acetaldehyde. Ethanol + 2 Ferricytochrome c <=> 2 Ferrocytochrome c + Acetaldehyde + 2 H+ (R05198, EC 1.1.2.8). Catalysed by alcohol dehydrogenase (cytochrome c): FXN65_12380, FXN65_12410.
- 2-Chloroethanol <=> Chloroacetaldehyde. 2-Chloroethanol + 2 Ferricytochrome c <=> Chloroacetaldehyde + 2 Ferrocytochrome c + 2 H+ (R05285, EC 1.1.2.8). Catalysed by alcohol dehydrogenase (cytochrome c): FXN65_12380, FXN65_12410.
- Chloroacetaldehyde <=> Chloroacetic acid. Chloroacetaldehyde + NAD+ + H2O <=> Chloroacetic acid + NADH + H+ (R05286, EC 1.2.1.3). Catalysed by aldehyde dehydrogenase (NAD+): FXN65_15160, FXN65_15935, FXN65_20385.
- Chloroacetic acid <=> Glycolate. Chloroacetic acid + H2O <=> Glycolate + Hydrochloric acid (R05287, EC 3.8.1.2). Catalysed by 2-haloacid dehalogenase: FXN65_20380, FXN65_20405.
- 4-Methylmuconolactone <=> 3-Methyl-cis,cis-hexadienedioate (R05300, EC 5.5.1.1). Catalysed by muconate cycloisomerase: FXN65_06745.
- trans-3-Chloro-2-propene-1-ol <=> trans-3-Chloroallyl aldehyde. trans-3-Chloro-2-propene-1-ol + NAD+ <=> trans-3-Chloroallyl aldehyde + NADH + H+ (R05233, EC 1.1.1.1). Catalysed by S-(hydroxymethyl)glutathione dehydrogenase / alcohol dehydrogenase: FXN65_21825; alcohol dehydrogenase, propanol-preferring: adhP.
- trans-3-Chloroallyl aldehyde <=> trans-3-Chloroacrylic acid. trans-3-Chloroallyl aldehyde + H2O <=> trans-3-Chloroacrylic acid + 2 H+ (R05237, EC 1.2.1.3). Catalysed by aldehyde dehydrogenase (NAD+): FXN65_15160, FXN65_15935, FXN65_20385.
- cis-3-Chloro-2-propene-1-ol <=> cis-3-Chloroallyl aldehyde. cis-3-Chloro-2-propene-1-ol + NAD+ <=> cis-3-Chloroallyl aldehyde + NADH + H+ (R05234, EC 1.1.1.1). Catalysed by S-(hydroxymethyl)glutathione dehydrogenase / alcohol dehydrogenase: FXN65_21825; alcohol dehydrogenase, propanol-preferring: adhP.
- cis-3-Chloroallyl aldehyde <=> cis-3-Chloroacrylic acid. cis-3-Chloroallyl aldehyde + H2O <=> cis-3-Chloroacrylic acid + 2 H+ (R05238, EC 1.2.1.3). Catalysed by aldehyde dehydrogenase (NAD+): FXN65_15160, FXN65_15935, FXN65_20385.
- Phenylacetaldehyde <=> Phenylacetic acid. Phenylacetaldehyde + NAD+ + H2O <=> Phenylacetic acid + NADH + H+ (R02536, EC 1.2.1.39). Catalysed by phenylacetaldehyde dehydrogenase: FXN65_11780, FXN65_13845, FXN65_16280, FXN65_20970.
- Benzoylacetyl-CoA <=> Benzoyl-CoA. Benzoylacetyl-CoA + CoA <=> Benzoyl-CoA + Acetyl-CoA (R05506, EC 2.3.1.16). Catalysed by acetyl-CoA acyltransferase: FXN65_06340, FXN65_06395, FXN65_12695, FXN65_13165, FXN65_06215, fadA, FXN65_18860.
- Phenylpropanoate <=> cis-3-(Carboxy-ethyl)-3,5-cyclo-hexadiene-1,2-diol. Phenylpropanoate + Oxygen + NADH + H+ <=> cis-3-(Carboxy-ethyl)-3,5-cyclo-hexadiene-1,2-diol + NAD+ (R06782, EC 1.14.12.19). Catalysed by 3-phenylpropionate/trans-cinnamate dioxygenase ferredoxin component: FXN65_16135.
- 4-Chlorocatechol <=> 3-Chloro-cis,cis-muconate. 4-Chlorocatechol + Oxygen <=> 3-Chloro-cis,cis-muconate (R04258, EC 1.13.11.1). Catalysed by catechol 1,2-dioxygenase: catA, FXN65_19740.
- Urea-1-carboxylate <=> CO2. Urea-1-carboxylate + H2O <=> 2 CO2 + 2 Ammonia (R00005, EC 3.5.1.54). Catalysed by allophanate hydrolase: atzF (FXN65_17395).
- 2,5-Dichloro-4-oxohex-2-enedioate <=> 2-Chloro-3-oxoadipate. 2,5-Dichloro-4-oxohex-2-enedioate + 2 NADH + 2 H+ <=> 2-Chloro-3-oxoadipate + Hydrochloric acid + 2 NAD+ (R06848, EC 1.3.1.32). Catalysed by maleylacetate reductase: FXN65_15930.
- 1-Hydroxymethylnaphthalene <=> 1-Naphthaldehyde. 1-Hydroxymethylnaphthalene + NAD+ <=> 1-Naphthaldehyde + NADH + H+ (R06917, EC 1.1.1.1). Catalysed by S-(hydroxymethyl)glutathione dehydrogenase / alcohol dehydrogenase: FXN65_21825; alcohol dehydrogenase, propanol-preferring: adhP.
- (2-Naphthyl)methanol <=> 2-Naphthaldehyde. (2-Naphthyl)methanol + NAD+ <=> 2-Naphthaldehyde + NADH + H+ (R06927, EC 1.1.1.1). Catalysed by S-(hydroxymethyl)glutathione dehydrogenase / alcohol dehydrogenase: FXN65_21825; alcohol dehydrogenase, propanol-preferring: adhP.
- Phenylacetonitrile <=> 2-Phenylacetamide. Phenylacetonitrile + H2O <=> 2-Phenylacetamide (R07854, EC 4.2.1.84). Catalysed by nitrile hydratase subunit alpha: nthA; nitrile hydratase subunit beta: nthB.
- 2-Phenylacetamide <=> Phenylacetic acid. 2-Phenylacetamide + H2O <=> Phenylacetic acid + Ammonia (R02540, EC 3.5.1.4). Catalysed by amidase: FXN65_06685, FXN65_11630, FXN65_13530, FXN65_22150, FXN65_26775.
- Bromoxynil <=> 3,5-Dibromo-4-hydroxybenzamide. Bromoxynil + H2O <=> 3,5-Dibromo-4-hydroxybenzamide (R07780, EC 4.2.1.84). Catalysed by nitrile hydratase subunit alpha: nthA; nitrile hydratase subunit beta: nthB.
- Thiobenzamide <=> Thiobenzamide S-oxide. Thiobenzamide + Oxygen + NADPH + H+ <=> Thiobenzamide S-oxide + NADP+ + H2O (R07836, EC 1.14.13.-). Catalysed by monooxygenase: FXN65_12780.
- Thiobenzamide S-oxide <=> Thiobenzamide S,S-dioxide. Thiobenzamide S-oxide + NADPH + H+ + Oxygen <=> Thiobenzamide S,S-dioxide + NADP+ + H2O (R07837, EC 1.14.13.-). Catalysed by monooxygenase: FXN65_12780.
- Benzonitrile <=> Benzamide. Benzonitrile + H2O <=> Benzamide (R05596, EC 4.2.1.84). Catalysed by nitrile hydratase subunit alpha: nthA; nitrile hydratase subunit beta: nthB.
- Benzamide <=> Benzoate. Benzamide + H2O <=> Benzoate + Ammonia (R05590, EC 3.5.1.4). Catalysed by amidase: FXN65_06685, FXN65_11630, FXN65_13530, FXN65_22150, FXN65_26775.
- Trinitrotoluene <=> 4-Hydroxylamino-2,6-dinitrotoluene. Trinitrotoluene + 2 NADPH + 2 H+ <=> 4-Hydroxylamino-2,6-dinitrotoluene + 2 NADP+ + H2O (R08014, EC 1.-.-.-). Catalysed by nitroreductase / dihydropteridine reductase: nfsB (FXN65_14385).
- Trinitrotoluene <=> 4-Hydroxylamino-2,6-dinitrotoluene. Trinitrotoluene + 2 NADH + 2 H+ <=> 4-Hydroxylamino-2,6-dinitrotoluene + 2 NAD+ + H2O (R08017, EC 1.-.-.-). Catalysed by nitroreductase / dihydropteridine reductase: nfsB.
- Trinitrotoluene <=> 2-Hydroxylamino-4,6-dinitrotoluene. Trinitrotoluene + 2 NADH + 2 H+ <=> 2-Hydroxylamino-4,6-dinitrotoluene + 2 NAD+ + H2O (R08042, EC 1.-.-.-). Catalysed by nitroreductase / dihydropteridine reductase: nfsB.
- Links (R)-(+)-Citronellal and Citronellate. (R)-(+)-Citronellal + NAD+ + H2O <=> Citronellate + NADH + H+ (R08087, EC 1.2.1.-). Catalysed by citronellol/citronellal dehydrogenase: FXN65_18450; citronellol/citronellal dehydrogenase: FXN65_18475.
- Citronellate <=> Citronellyl-CoA. Citronellate + CoA + ATP <=> Citronellyl-CoA + AMP + Diphosphate (R08088, EC 6.2.1.-). Catalysed by citronellyl-CoA synthetase: FXN65_18480.
- Citronellyl-CoA <=> Geranoyl-CoA. Citronellyl-CoA + Acceptor <=> Geranoyl-CoA + Reduced acceptor (R08089, EC 1.3.99.-). Catalysed by citronellyl-CoA dehydrogenase: FXN65_18460.
- Links (S)-(-)-Citronellal and Citronellate. (S)-(-)-Citronellal + NAD+ + H2O <=> Citronellate + NADH + H+ (R08096, EC 1.2.1.-). Catalysed by citronellol/citronellal dehydrogenase: FXN65_18450; citronellol/citronellal dehydrogenase: FXN65_18475.
- 2-Fluorobenzoate <=> 2-Fluorocyclohexadiene-cis,cis-1,2-diol-1-carboxylate. 2-Fluorobenzoate + NADH + H+ + Oxygen <=> 2-Fluorocyclohexadiene-cis,cis-1,2-diol-1-carboxylate + NAD+ (R08100, EC 1.14.12.10). Catalysed by benzoate/toluate 1,2-dioxygenase subunit alpha: benA; benzoate/toluate 1,2-dioxygenase subunit beta: benB; benzoate/toluate 1,2-dioxygenase reductase component: FXN65_12615.
- 2-Fluorobenzoate <=> 6-Fluorocyclohexadiene-cis,cis-1,2-diol-1-carboxylate. 2-Fluorobenzoate + NADH + H+ + Oxygen <=> 6-Fluorocyclohexadiene-cis,cis-1,2-diol-1-carboxylate + NAD+ (R08101, EC 1.14.12.10). Catalysed by benzoate/toluate 1,2-dioxygenase subunit alpha: benA; benzoate/toluate 1,2-dioxygenase subunit beta: benB; benzoate/toluate 1,2-dioxygenase reductase component: FXN65_12615.
- 3-Fluorocatechol <=> 2-Fluoro-cis,cis-muconate. 3-Fluorocatechol + Oxygen <=> 2-Fluoro-cis,cis-muconate (R08114, EC 1.13.11.1). Catalysed by catechol 1,2-dioxygenase: catA, FXN65_19740.
- 4-Fluorocatechol <=> 3-Fluoro-cis,cis-muconate. 4-Fluorocatechol + Oxygen <=> 3-Fluoro-cis,cis-muconate (R08115, EC 1.13.11.1). Catalysed by catechol 1,2-dioxygenase: catA, FXN65_19740.
- 3-Fluoro-cis,cis-muconate <=> 4-Fluoromuconolactone (R08116, EC 5.5.1.1). Catalysed by muconate cycloisomerase: FXN65_06745.
- 3-Fluorobenzoate <=> 3-Fluorocyclohexadiene-cis,cis-1,2-diol-1-carboxylate. 3-Fluorobenzoate + NADH + Oxygen + H+ <=> 3-Fluorocyclohexadiene-cis,cis-1,2-diol-1-carboxylate + NAD+ (R08108, EC 1.14.12.10). Catalysed by benzoate/toluate 1,2-dioxygenase subunit alpha: benA; benzoate/toluate 1,2-dioxygenase subunit beta: benB; benzoate/toluate 1,2-dioxygenase reductase component: FXN65_12615.
- 3-Fluorocyclohexadiene-cis,cis-1,2-diol-1-carboxylate <=> 3-Fluorocatechol. 3-Fluorocyclohexadiene-cis,cis-1,2-diol-1-carboxylate + NAD+ <=> 3-Fluorocatechol + NADH + CO2 + H+ (R08111, EC 1.3.1.25). Catalysed by dihydroxycyclohexadiene carboxylate dehydrogenase: FXN65_12620.
- 3-Fluorobenzoate <=> 5-Fluorocyclohexadiene-cis,cis-1,2-diol-1-carboxylate. 3-Fluorobenzoate + NADH + H+ + Oxygen <=> 5-Fluorocyclohexadiene-cis,cis-1,2-diol-1-carboxylate + NAD+ (R08109, EC 1.14.12.10). Catalysed by benzoate/toluate 1,2-dioxygenase subunit alpha: benA; benzoate/toluate 1,2-dioxygenase subunit beta: benB; benzoate/toluate 1,2-dioxygenase reductase component: FXN65_12615.
- 5-Fluorocyclohexadiene-cis,cis-1,2-diol-1-carboxylate <=> 4-Fluorocatechol. 5-Fluorocyclohexadiene-cis,cis-1,2-diol-1-carboxylate + NAD+ <=> 4-Fluorocatechol + NADH + CO2 + H+ (R08112, EC 1.3.1.25). Catalysed by dihydroxycyclohexadiene carboxylate dehydrogenase: FXN65_12620.
- 4-Fluorobenzoate <=> 4-Fluorocyclohexadiene-cis,cis-1,2-diol-1-carboxylate. 4-Fluorobenzoate + NADH + H+ + Oxygen <=> 4-Fluorocyclohexadiene-cis,cis-1,2-diol-1-carboxylate + NAD+ (R08110, EC 1.14.12.10). Catalysed by benzoate/toluate 1,2-dioxygenase subunit alpha: benA; benzoate/toluate 1,2-dioxygenase subunit beta: benB; benzoate/toluate 1,2-dioxygenase reductase component: FXN65_12615.
- 4-Fluorocyclohexadiene-cis,cis-1,2-diol-1-carboxylate <=> 4-Fluorocatechol. 4-Fluorocyclohexadiene-cis,cis-1,2-diol-1-carboxylate + NAD+ <=> 4-Fluorocatechol + NADH + CO2 + H+ (R08113, EC 1.3.1.25). Catalysed by dihydroxycyclohexadiene carboxylate dehydrogenase: FXN65_12620.
- L-Fucose <=> L-Fucono-1,5-lactone. L-Fucose + NAD+ <=> L-Fucono-1,5-lactone + NADH + H+ (R08926, EC 1.1.1.122). Catalysed by D-threo-aldose 1-dehydrogenase: FXN65_11685.
- Tetrachlorocatechol <=> Tetrachloro-cis,cis-muconate. Tetrachlorocatechol + Oxygen <=> Tetrachloro-cis,cis-muconate (R09134, EC 1.13.11.1). Catalysed by catechol 1,2-dioxygenase: catA, FXN65_19740.
- 2,3,5-Trichloromaleylacetate <=> 2,4-Dichloro-3-oxoadipate. 2,3,5-Trichloromaleylacetate + 2 NADH + 2 H+ <=> 2,4-Dichloro-3-oxoadipate + 2 NAD+ + Hydrochloric acid (R09137, EC 1.3.1.32). Catalysed by maleylacetate reductase: FXN65_15930.
- 2,3,5-Trichloromaleylacetate <=> 2,4-Dichloro-3-oxoadipate. 2,3,5-Trichloromaleylacetate + 2 NADPH + 2 H+ <=> 2,4-Dichloro-3-oxoadipate + 2 NADP+ + Hydrochloric acid (R09138, EC 1.3.1.32). Catalysed by maleylacetate reductase: FXN65_15930.
- 2-Chloro-5-methylmaleylacetate <=> 5-Methylmaleylacetate. 2-Chloro-5-methylmaleylacetate + NADH + H+ <=> 5-Methylmaleylacetate + NAD+ + Hydrochloric acid (R09223, EC 1.3.1.32). Catalysed by maleylacetate reductase: FXN65_15930.
- 5-Methylmaleylacetate <=> 2-Methyl-3-oxoadipate. 5-Methylmaleylacetate + NADH + H+ <=> 2-Methyl-3-oxoadipate + NAD+ (R09224, EC 1.3.1.32). Catalysed by maleylacetate reductase: FXN65_15930.
- Epiandrosterone <=> 5alpha-Androstane-3,17-dione. Epiandrosterone + NAD+ <=> 5alpha-Androstane-3,17-dione + NADH + H+ (R09956, EC 1.1.1.51). Catalysed by 3(or 17)beta-hydroxysteroid dehydrogenase: FXN65_05815, FXN65_21130.
- 5alpha-Androstane-3,17-dione <=> Androstenedione. 5alpha-Androstane-3,17-dione + Acceptor <=> Androstenedione + Reduced acceptor (R01834, EC 1.3.99.5). Catalysed by 3-oxo-5alpha-steroid 4-dehydrogenase: FXN65_21135.
- Dehydroepiandrosterone <=> 5-Androstene-3,17-dione. Dehydroepiandrosterone + NAD+ <=> 5-Androstene-3,17-dione + NADH + H+ (R09957, EC 1.1.1.51). Catalysed by 3(or 17)beta-hydroxysteroid dehydrogenase: FXN65_05815, FXN65_21130.
- 5-Androstene-3,17-dione <=> Androstenedione (R09955, EC 5.3.3.1). Catalysed by steroid Delta-isomerase: FXN65_06400.
- Links beta-Citronellol and (R)-(+)-Citronellal. beta-Citronellol + NAD+ <=> (R)-(+)-Citronellal + NADH + H+ (R10125, EC 1.1.1.-). Catalysed by citronellol/citronellal dehydrogenase: FXN65_18450; citronellol/citronellal dehydrogenase: FXN65_18475.
- Links (-)-Citronellol and (S)-(-)-Citronellal. (-)-Citronellol + NAD+ <=> (S)-(-)-Citronellal + NADH + H+ (R10126, EC 1.1.1.-). Catalysed by citronellol/citronellal dehydrogenase: FXN65_18450; citronellol/citronellal dehydrogenase: FXN65_18475.
- Methanesulfonic acid <=> Sulfite. Methanesulfonic acid + Reduced FMN + Oxygen <=> FMN + Sulfite + H2O + Formaldehyde (R10206, EC 1.14.14.34, 1.14.14.5). Catalysed by FMN reductase: msuE (FXN65_08065); alkanesulfonate monooxygenase: ssuD (FXN65_01050), ssuD (FXN65_08060).
- 4-Hydroxy-3-methylbenzaldehyde <=> 4-Hydroxy-3-methylbenzoate. 4-Hydroxy-3-methylbenzaldehyde + NADP+ + H2O <=> 4-Hydroxy-3-methylbenzoate + NADPH + H+ (R11195, EC 1.2.1.96). Catalysed by 4-hydroxybenzaldehyde dehydrogenase (NADP+): FXN65_13830.
- 2-Aminoethylphosphonate <=> Phosphonoacetaldehyde. 2-Aminoethylphosphonate + Oxygen + H2O <=> Phosphonoacetaldehyde + Ammonia + Hydrogen peroxide (R13389, EC 1.5.3.27). Catalysed by 2-(methylaminoethyl)phosphonate oxidase: FXN65_20560.
- 3,24-Dioxocholest-4-en-26-oyl-CoA <=> 3-Oxochol-4-en-24-oyl-CoA. 3,24-Dioxocholest-4-en-26-oyl-CoA + CoA <=> 3-Oxochol-4-en-24-oyl-CoA + Propanoyl-CoA (R13467, EC 2.3.1.16). Catalysed by acetyl-CoA acyltransferase: FXN65_06340, FXN65_06395, FXN65_12695, FXN65_13165, FXN65_06215, fadA, FXN65_18860.
- 3,22-Dioxochol-4-en-24-oyl-CoA <=> 3-Oxopregnene-20-carboxyl-CoA. 3,22-Dioxochol-4-en-24-oyl-CoA + CoA <=> 3-Oxopregnene-20-carboxyl-CoA + Acetyl-CoA (R13471, EC 2.3.1.16). Catalysed by acetyl-CoA acyltransferase: FXN65_06340, FXN65_06395, FXN65_12695, FXN65_13165, FXN65_06215, fadA, FXN65_18860.
- (2E)-3-[(3aS,4S,5R,7aS)-5-Hydroxy-7a-methyl-1-oxooctahydro-1H-inden-4-yl]prop-2-enoyl-CoA <=> 3-[(3aS,4S,5R,7aS)-5-Hydroxy-7a-methyl-1-oxooctahydro-1H-inden-4-yl]-3-hydroxypropanoyl-CoA. (2E)-3-[(3aS,4S,5R,7aS)-5-Hydroxy-7a-methyl-1-oxooctahydro-1H-inden-4-yl]prop-2-enoyl-CoA + H2O <=> 3-[(3aS,4S,5R,7aS)-5-Hydroxy-7a-methyl-1-oxooctahydro-1H-inden-4-yl]-3-hydroxypropanoyl-CoA (R13477, EC 4.2.1.-). Catalysed by enoyl-CoA hydratase: FXN65_06390, FXN65_13115.
- 3-[(3aS,4S,5R,7aS)-5-Hydroxy-7a-methyl-1-oxooctahydro-1H-inden-4-yl]-3-oxopropanoyl-CoA <=> (3aS,4S,5R,7aS)-5-Hydroxy-7a-methyl-1-oxooctahydro-1H-indene-4-carboxyl-CoA + Acetyl-CoA. 3-[(3aS,4S,5R,7aS)-5-Hydroxy-7a-methyl-1-oxooctahydro-1H-inden-4-yl]-3-oxopropanoyl-CoA + CoA <=> (3aS,4S,5R,7aS)-5-Hydroxy-7a-methyl-1-oxooctahydro-1H-indene-4-carboxyl-CoA + Acetyl-CoA (R13479, EC 2.3.1.16). Catalysed by acetyl-CoA acyltransferase: FXN65_06340, FXN65_06395, FXN65_12695, FXN65_13165, FXN65_06215, fadA, FXN65_18860.
- (3aS,4S,5R,7aS)-5-Hydroxy-7a-methyl-1-oxooctahydro-1H-indene-4-carboxyl-CoA <=> (7aS)-7a-Methyl-1,5-dioxo-2,3,5,6,7,7a-hexahydro-1H-indene-4-carboxyl-CoA (R13480). Catalysed by hydroxylacyl dehydrogenase: FXN65_06385; acyl-CoA dehydrogenase: FXN65_06320.
- (3R)-2-(2-carboxyethyl)-3-methyl-6-oxocyclohex-1-ene-1-carboxyl-CoA <=> 9-Carboxy-6-methyl-3,7-dioxononanoyl-CoA. (3R)-2-(2-carboxyethyl)-3-methyl-6-oxocyclohex-1-ene-1-carboxyl-CoA + H2O <=> 9-Carboxy-6-methyl-3,7-dioxononanoyl-CoA (R13482, EC 4.1.-.-). Catalysed by COCHEA-CoA hydrolase alpha subunit: FXN65_06305; COCHEA-CoA hydrolase beta subunit: FXN65_06310.
- 9-Carboxy-6-methyl-3,7-dioxononanoyl-CoA <=> 7-Carboxy-4-methyl-5-oxoheptanoyl-CoA. 9-Carboxy-6-methyl-3,7-dioxononanoyl-CoA + CoA <=> 7-Carboxy-4-methyl-5-oxoheptanoyl-CoA + Acetyl-CoA (R13483, EC 2.3.1.16). Catalysed by acetyl-CoA acyltransferase: FXN65_06340, FXN65_06395, FXN65_12695, FXN65_13165, FXN65_06215, fadA, FXN65_18860.
- Guanidine <=> Carboxyguanidine. ATP + Guanidine + HCO3- <=> ADP + Orthophosphate + Carboxyguanidine (R13626, EC 6.3.4.26). Catalysed by urea/guanidine carboxylase: uca (FXN65_17390).
- Carboxyguanidine <=> Urea-1-carboxylate. Carboxyguanidine + H2O <=> Urea-1-carboxylate + Ammonia (R13628, EC 3.5.1.140). Catalysed by carboxyguanidine deiminase: FXN65_17380; carboxyguanidine deiminase: FXN65_17385.

[Other genes on the map]
- FXN65_13120: CoA transferase [K01796; EC 5.1.99.4]
- FXN65_19635: CoA transferase [K01796; EC 5.1.99.4]
- fdx (FXN65_05320): ISC system 2Fe-2S type ferredoxin [K04755]
- FXN65_06375: acyl-CoA dehydrogenase [K28221; EC 1.3.99.-]
- FXN65_06380: acyl-CoA dehydrogenase [K28222; EC 1.3.99.-]
- FXN65_06345: SDR family oxidoreductase [K28225; EC 1.1.-.-]
- FXN65_06325: enoyl-CoA hydratase family protein [K28227; EC 4.1.-.-]
- FXN65_06330: acyl-CoA dehydrogenase [K28230; EC 1.3.99.-]
- FXN65_06335: acyl-CoA dehydrogenase [K28231; EC 1.3.99.-]
- FXN65_06315: enoyl-CoA hydratase [K28232; EC 4.2.1.-]

[Modules complete in this genome]
- Pentose phosphate pathway, non-oxidative phase, fructose-6P => ribose-5P (M00007)
- Entner-Doudoroff pathway, glucose-6P => glyceraldehyde-3P + pyruvate (M00008)
- Assimilatory sulfate reduction, sulfate => H2S (M00176)
- Benzene degradation, benzene => catechol (M00548)
- Dissimilatory nitrate reduction, nitrate => ammonia (M00530)
- Benzoate degradation, benzoate => catechol / methylbenzoate => methylcatechol (M00551)
- Anthranilate degradation, anthranilate => catechol (M00637)
- Catechol ortho-cleavage, catechol => 3-oxoadipate (M00568)
- Phosphate acetyltransferase-acetate kinase pathway, acetyl-CoA => acetate (M00579)
- CAM (Crassulacean acid metabolism), dark (M00168)
- Lysine degradation, bacteria, L-lysine => glutarate => succinate/acetyl-CoA (M00957)
- Ectoine degradation, ectoine => aspartate (M00919)
- Dimethylsulfoniopropionate (DMSP) degradation, cleavage pathway, DMSP => acetyl-CoA (M00991)
- Methylcitrate cycle (M00982)
